Methionine and cysteine metabolism in Escherichia coli HM26
Subsystem of AGORA2 Escherichia coli HM26, a genome-scale metabolic model of Escherichia coli HM26, version 2.01. It holds 29 reactions and 40 genes.

1. homoserine O-succinyltransferase (HSST), EC 2.3.1.46
   L-homoserine + Succinyl-CoA => CoA + O-Succinyl-L-homoserine  (cytosol)
   Genes: 1308540.3.2614.peg
   MetaNetX MNXR3051

2. O-succinylhomoserine lyase reversible (SHSL1r), EC 4.2.99.9
   L-cysteine + O-Succinyl-L-homoserine <=> L-cystathionine + H+ + Succinate  (cytosol)
   Genes: HM26_RS20915 or WP_000197201.1
   MetaNetX MNXR15065

3. cystathionine b-lyase (CYSTL), EC 4.4.1.8
   L-cystathionine + H2O => L-homocysteine + Ammonium + Pyruvate  (cytosol)
   Genes: 1308540.3.1593_18.peg
   MetaNetX MNXR93712

4. Cystathionine Beta-Synthase (CYSTS), EC 4.2.1.22
   L-homocysteine + L-serine => L-cystathionine + H2O  (cytosol)
   Genes: 1308540.3.1365_5.peg or 1308540.3.1371_7.peg
   Rhea 10115; KEGG R01290; MetaNetX MNXR97019

5. Methionine Synthase (METS), EC 2.1.1.13
   5-Methyltetrahydrofolate + L-homocysteine => H+ + L-methionine + 5,6,7,8-Tetrahydrofolate  (cytosol)
   Genes: 1308540.3.2620.peg
   Rhea 11175; KEGG R00946; MetaNetX MNXR101481

6. Methionine Adenosyltransferase (METAT), EC 2.5.1.6
   ATP + H2O + L-methionine => S-Adenosyl-L-methionine + phosphate + Diphosphate  (cytosol)
   Genes: HM26_RS26520 or HM26_RS10195
   Rhea 21083; KEGG R00177; MetaNetX MNXR101407

7. Methyltransferase (5MTHCYST), EC 2.1.1.-
   5 Methyltetrahydropteroyltri L glutamate + S-Adenosyl-L-homocysteine + H+ <=> S-Adenosyl-L-methionine + Tetrahydropteroyltri L glutamate  (cytosol)
   Genes: HM26_RS14090 or WP_001551985.1
   MetaNetX MNXR29256

8. S-adenosyl-L-methionine:(S)-coclaurine-N-methyltransferase (AMETCMT)
   S-Adenosyl-L-methionine + (S)-Coclaurine <=> S-Adenosyl-L-homocysteine + H+ + (S)-N-Methylcoclaurine  (cytosol)
   Genes: WP_001595775.1 or HM26_RS02240

9. S-adenosylhomocysteine nucleosidase reversible (AHCYSNS_r), EC 3.2.2.9
   S-Adenosyl-L-homocysteine + H2O <=> Adenine + S-Ribosyl-L-homocysteine  (cytosol)
   Genes: HM26_RS01840 and HM26_RS01840
   MetaNetX MNXR579

10. S-ribosylhomocysteine cleavage enzyme (RHCCE), EC 4.4.1.21
   S-Ribosyl-L-homocysteine => 4,5-dihydroxy-2,3-pentanedione + L-homocysteine  (cytosol)
   Genes: HM26_RS15405 or WP_001130211.1
   MetaNetX MNXR4623

11. 5 methyltetrahydropteroyltriglutamate homocysteine S methyltransferase (MTHPTGHM), EC 2.1.1.14
   5 Methyltetrahydropteroyltri L glutamate + L-homocysteine => L-methionine + Tetrahydropteroyltri L glutamate  (cytosol)
   Genes: 1308540.3.2780_18.peg
   MetaNetX MNXR7613

12. methionine g lyase (METGL), EC 4.4.1.11
   H2O + L-methionine => 2-Oxobutanoate + Methanethiol + Ammonium  (cytosol)
   Genes: HM26_RS03810
   MetaNetX MNXR83302

13. O-succinylhomoserine lyase (elimination), reversible (SHSL4r), EC 4.2.99.9
   H2O + O-Succinyl-L-homoserine <=> 2-Oxobutanoate + H+ + Ammonium + Succinate  (cytosol)
   Genes: WP_000197201.1 or HM26_RS20915
   MetaNetX MNXR84197

14. L-methionine methanethiol-lyase (METML)
   L-methionine <=> 2-Aminobut-2-enoate + Methanethiol  (cytosol)
   Genes: HM26_RS03810

15. L-methionine-S-oxide reductase, reversible (METSOXR1r), EC 1.8.4.13, 1.8.4.14
   L-Methionine Sulfoxide + Reduced thioredoxin <=> H2O + L-methionine + Oxidized thioredoxin  (cytosol)
   Genes: HM26_RS00075
   MetaNetX MNXR83306

16. cysteine synthase (Thiosulfate) (CYSS3r), EC 2.5.1.47
   O-Acetyl-L-serine + Reduced thioredoxin + thiosulfate(2-) <=> Acetate + L-cysteine + H+ + Sulfite + Oxidized thioredoxin  (cytosol)
   Genes: HM26_RS06910
   MetaNetX MNXR82091

17. Cysteine Desulfhydrase (CYSDS), EC 4.4.1.1
   L-cysteine + H2O => Hydrogen sulfide + Ammonium + Pyruvate  (cytosol)
   Genes: HM26_RS08075 or WP_001596206.1
   MetaNetX MNXR82085

18. cysteine synthase (CYSS), EC 2.5.1.47
   O-Acetyl-L-serine + Hydrogen sulfide => Acetate + L-cysteine + H+  (cytosol)
   Genes: 1308540.3.1365_5.peg or 1308540.3.1371_7.peg
   MetaNetX MNXR30965

19. Cysteine Transaminase (CYSTA), EC 2.6.1.1, 2.6.1.3
   2-Oxoglutarate + L-cysteine <=> L-glutamate + 3-mercaptopyruvate  (cytosol)
   Genes: WP_001551966.1
   KEGG R00896; MetaNetX MNXR96990

20. 2-keto-4-methylthiobutyrate transamination (UNK3), EC 2.6.1.5, 2.6.1.57
   2-keto-4-methylthiobutyrate + L-glutamate => 2-Oxoglutarate + L-methionine  (cytosol)
   Genes: HM26_RS21415
   KEGG R07396; MetaNetX MNXR95923

21. 3-Mercaptopyruvate:Cyanide Sulfurtransferase (HMR_6515), EC 2.8.1.2
   3-mercaptopyruvate + Sulfite => Pyruvate + thiosulfate(2-)  (cytosol)
   Genes: WP_000951213.1 or HM26_RS11700
   Rhea 21743; KEGG R03105

22. 3-sulfolactate bisulfite-lyase (SLBSL)
   3-Sulfolactate <=> H+ + Pyruvate + Sulfite  (cytosol)
   Genes: WP_001237796.1 or HM26_RS02775

23. 3-Mercaptolactate:NAD+ Oxidoreductase (MCLOR), EC 1.1.1.27
   3-Mercaptolactate + NAD+ <=> H+ + 3-mercaptopyruvate + NADH  (cytosol)
   Genes: HM26_RS18950
   MetaNetX MNXR69411

24. 3-Mercaptopyruvate Sulfurtransferase (MCPST), EC 2.8.1.2
   hydrogen cyanide + 3-mercaptopyruvate => H+ + Pyruvate + thiocyanate  (cytosol)
   Genes: WP_000951213.1 or HM26_RS11700
   KEGG R03106; MetaNetX MNXR101422

25. O-Acetyl-L-homoserine succinate-lyase (adding cysteine) (METB1), EC 2.5.1.48
   O-Acetyl-L-homoserine + L-cysteine => Acetate + L-cystathionine + H+  (cytosol)
   Genes: 1308540.3.4127.peg
   MetaNetX MNXR79604

26. S-adenosyl-L-methionine:S-adenosyl-L-methionine 3-amino-3-carboxypropyltransferase (AMTH3A3CPT)
   3 S-Adenosyl-L-methionine <=> 3 5-Methylthioadenosine + 4 H+ + Nicotianamine  (cytosol)
   Genes: HM26_RS06910

27. RE3009C
   Phosphoadenosine phosphosulfate + Reduced thioredoxin => 2 H+ + adenosine 3,5-bismonophosphate(4-) + Sulfite + Oxidized thioredoxin  (cytosol)
   Genes: (unknown gene and HM26_RS14980) or (WP_000213028.1 or WP_001595810.1)
   MetaNetX MNXR83571

28. Serine acetyltransferase (EC 2.3.1.30) (SERATi)
   Acetyl-CoA + L-serine => O-Acetyl-L-serine + CoA  (cytosol)
   Genes: 1308540.3.3658_4.peg or 1308540.3.3732_1.peg
   MetaNetX MNXR4808

29. L-Serine Ammonia-Lyase Ec:4.3.1.17 (r0060)
   L-serine => Ammonium + Pyruvate  (cytosol)
   Genes: WP_000624292.1 or WP_000622115.1 or ((HM26_RS08610 or HM26_RS04395 or HM26_RS20355) and (HM26_RS04395 or HM26_RS08610 or HM26_RS20355))
   MetaNetX MNXR84190

Genes: HM26_RS14090, WP_001551985.1, HM26_RS01840, WP_001595775.1, HM26_RS02240, HM26_RS06910, HM26_RS08075, WP_001596206.1, 1308540.3.1365_5.peg, 1308540.3.1371_7.peg, WP_001551966.1, 1308540.3.1593_18.peg, WP_000951213.1, HM26_RS11700, 1308540.3.2614.peg, HM26_RS18950, HM26_RS26520, HM26_RS10195, 1308540.3.4127.peg, HM26_RS03810, 1308540.3.2620.peg, HM26_RS00075, 1308540.3.2780_18.peg, HM26_RS14980, WP_000213028.1, WP_001595810.1, HM26_RS15405, WP_001130211.1, 1308540.3.3658_4.peg, 1308540.3.3732_1.peg, HM26_RS20915, WP_000197201.1, WP_001237796.1, HM26_RS02775, HM26_RS21415, WP_000624292.1, WP_000622115.1, HM26_RS08610, HM26_RS04395, HM26_RS20355